AGORA2 Enterococcus faecalis SF350: Galactose metabolism
Organism: Enterococcus faecalis SF350
10 reactions and 15 genes.

- Water + Lactose 6-phosphate <-> 6-Phospho-D-galactose + D-glucose in the cytosol. 6-phospho-beta-galactosidase (EC 3.2.1.85), no gene assigned.
- Water + Lactose 6-phosphate <-> 6-Phospho-D-galactose + beta D-glucose in the cytosol. 6-phospho-beta-galactosidase (EC 3.2.1.85), encoded by WUG_RS17635.
- 6-Phospho-D-galactose <-> D-Tagatose 6-phosphate in the cytosol. galactose-6-phosphate isomerase (EC 5.3.1.26), encoded by WUG_RS17605 or WUG_RS17610.
- Water + Lactose -> D-Galactose + D-glucose in the cytosol. b-galactosidase (EC 3.2.1.23), encoded by WUG_RS07855.
- ATP + D-Galactose -> ADP + D-galactopyranose 1-phosphate + proton in the cytosol. Galactokinase (EC 2.7.1.6), encoded by WUG_RS04260.
- D-galactopyranose 1-phosphate + proton + UTP <-> Diphosphate + UDP-D-galactose(2-) in the cytosol. Galactose-1-Phosphate Uridylyltransferase (EC 2.7.7.10, 2.7.7.64), encoded by WUG_RS04270 or WUG_RS11725.
- UDPglucose <-> UDP-D-galactose(2-) in the cytosol. UDPglucose 4-Epimerase (EC 5.1.3.2), encoded by WUG_RS18030 or WUG_RS04265 or WUG_RS11730 or WUG_RS09160.
- D-galactopyranose 1-phosphate + UDPglucose <-> D-Glucose 1-phosphate + UDP-D-galactose(2-) in the cytosol. UDPglucose-Hexose-1-Phosphate Uridylyltransferase (EC 2.7.7.12), no gene assigned.
- D-Glucose 1-phosphate + proton + UTP <-> Diphosphate + UDPglucose in the cytosol. UTP-Glucose-1-Phosphate Uridylyltransferase (EC 2.7.7.9), encoded by WUG_RS07580.
- D-Tagatose 1,6-biphosphate <-> Dihydroxyacetone phosphate + Glyceraldehyde 3-phosphate in the cytosol. Tagatose-bisphosphate aldolase (EC 4.1.2.40), encoded by WUG_RS17620 or WUG_RS07865 or WUG_RS18290.

Genes: WUG_RS17635, WUG_RS17605, WUG_RS17610, WUG_RS04260, WUG_RS04270, WUG_RS11725, WUG_RS07580, WUG_RS07855, WUG_RS17620, WUG_RS07865, WUG_RS18290, WUG_RS18030, WUG_RS04265, WUG_RS11730, WUG_RS09160